Organism: Dysgonomonas gadei ATCC BAA-286
Category: Metabolite Pathway / Metabolic
Propagated by homology from SMP0653518

Summary:
The metabolism of 1-Acyl-sn-glycero-3-phosphoethanolamine compounds represents a tightly coordinated sequence of biosynthetic and degradative processes that connect lipid metabolism with central carbon pathways such as glycolysis. The pathway typically begins with the formation of glycerol 3-phosphate, generated through the NADPH-dependent reduction of dihydroxyacetone phosphate (DHAP) by glycerol-3-phosphate dehydrogenase, linking the lipid pathway to glycolytic intermediates. This glycerol 3-phosphate then serves as a foundational scaffold for phospholipid biosynthesis. In the first acylation step, glycerol-3-phosphate acyltransferase transfers an acyl group from a corresponding acyl-CoA (such as lauroyl-, myristoyl-, or palmitoyl-CoA) to the sn-1 position, producing a lysophosphatidic acid (LysoPA) species. A second acyl chain, typically unsaturated, is added at the sn-2 position by 1-acylglycerol-3-phosphate O-acyltransferase, forming a fully acylated phosphatidic acid (PA). This PA is then activated by CDP-diglyceride synthetase using cytidine triphosphate (CTP) to yield CDP-diacylglycerol (CDP-DG), a key intermediate in the biosynthesis of phospholipids. Through the action of phosphatidylserine synthase, L-serine is incorporated to form phosphatidylserine (PS), which is subsequently decarboxylated by phosphatidylserine decarboxylase to produce phosphatidylethanolamine (PE). This PE can then undergo N-acylation of its ethanolamine headgroup, catalyzed by phospholipase A1, which transfers an additional acyl group (often saturated) from an acyl-CoA to form 1-Acyl-sn-glycero-3-phosphoethanolamine (N-acyl-PE). At this point, the N-acyl-PE molecule may function as a membrane-associated signaling or structural lipid. However, it can also be routed back into central metabolism. Glycerophosphoryl diester phosphodiesterase hydrolyzes the compound to yield 1-acyl-sn-glycerol 3-phosphate, ethanolamine, and a proton. The liberated ethanolamine is further catabolized by ethanolamine ammonia-lyase, which converts it into acetaldehyde and ammonia. Acetaldehyde is then oxidized by acetaldehyde dehydrogenase in the presence of NAD⁺ and Coenzyme A to form acetyl-CoA, a core metabolic intermediate that feeds directly into the TCA cycle or glycolysis via the acetyl-CoA.

Pathway: 2-Acyl-sn-glycero-3-phosphoethanolamine (N-C16:0) metabolism (SMP0679544)